Aromatic Compounds Degradation, B Ketoadipate pathway in an organism or community that the file does not name
Subsystem of SRR9275038.asm1 (Gibbons-Lab/2021_microbiome_course_data), a genome-scale metabolic model of an organism or community that the file does not name. It holds 4 reactions and 1 gene.
The model file names no subsystems; reactions are grouped by the subsystem or pathway that their identifiers have in BiGG, VMH, KEGG or MetaCyc, so a group may be only a fragment of its pathway.

- 5-Oxo-4,5-dihydrofuran-2-acetate + H2O → 3-Oxoadipate + H+ in the cytosol. 3-oxoadipate enol-lactone hydrolase (EC 3.1.1.24), no gene assigned. Rhea 10184, 10185; KEGG R02991; MetaNetX MNXR102247.
- 3-Oxoadipate + Succinyl-CoA → 3-Oxoadipyl-CoA + Succinate in the cytosol. 3-oxoadipate CoA-transferase (EC 2.8.3.6), no gene assigned. Rhea 12048, 12049; KEGG R02990; MetaNetX MNXR94940.
- 3,4-Dihydroxybenzoate + O2 → Cis,cis-Butadiene-1,2,4-tricarboxylate + 2 H+ in the cytosol. Protocatechuate 3 4 dioxygenase (EC 1.13.11.3), no gene assigned. Rhea 10084, 10085; KEGG R01631; MetaNetX MNXR102399.
- Cis,cis-Butadiene-1,2,4-tricarboxylate + H+ → 4-Carboxymuconolactone in the cytosol. 3 carboxy cis cis muconate cycloisomerase (EC 5.5.1.2), encoded by k141_34_27. Rhea 23656, 23657; KEGG R03307; MetaNetX MNXR101765.